Pathway: Nucleotide metabolism - Rhizobium sullae
KEGG pathway rsul01232
Organism: Rhizobium sullae (Prokaryotes > Bacteria > Alphaproteobacteria > Rhizobium)
The steps and any description are KEGG's general ones. This genome's genes are matched to them by orthology.
Class: Pathway map

[Guanine ribonucleotide biosynthesis, IMP => GDP,GTP (module M00050, complete in this genome)]
Step 1: IMP => Xanthosine 5'-phosphate. IMP + NAD+ + H2O <=> Xanthosine 5'-phosphate + NADH + H+ (R01130, EC 1.1.1.205). Catalysed by IMP dehydrogenase: guaB (N2599_01915).
Step 2: Xanthosine 5'-phosphate => GMP. ATP + Xanthosine 5'-phosphate + Ammonia <=> AMP + Diphosphate + GMP (R01230, EC 6.3.5.2). Catalysed by GMP synthase (glutamine-hydrolysing): N2599_16715, guaA (N2599_19790). Alternatively: ATP + Xanthosine 5'-phosphate + L-Glutamine + H2O <=> AMP + Diphosphate + GMP + L-Glutamate (R01231, EC 6.3.5.2). Catalysed by GMP synthase (glutamine-hydrolysing): N2599_16715, guaA.
Step 3: GMP <=> GDP. ATP + GMP <=> ADP + GDP (R00332, EC 2.7.4.8). Catalysed by guanylate kinase: gmk (N2599_04525).
Step 4: GDP <=> GTP. ATP + GDP <=> ADP + GTP (R00330, EC 2.7.4.6). Catalysed by nucleoside-diphosphate kinase: ndk (N2599_04600).

[Pyrimidine ribonucleotide biosynthesis, UMP => UDP/UTP,CDP/CTP (module M00052, complete in this genome)]
Step 1: UMP <=> UDP. ATP + UMP <=> ADP + UDP (R00158, EC 2.7.4.22). Catalysed by uridylate kinase: pyrH (N2599_09165).
Step 2: UDP <=> UTP. ATP + UDP <=> ADP + UTP (R00156, EC 2.7.4.6). Catalysed by nucleoside-diphosphate kinase: ndk.
Step 3: UTP => CTP. ATP + UTP + Ammonia <=> ADP + Orthophosphate + CTP (R00571, EC 6.3.4.2). Catalysed by CTP synthase: N2599_08300. Alternatively: ATP + UTP + L-Glutamine + H2O <=> ADP + Orthophosphate + CTP + L-Glutamate (R00573, EC 6.3.4.2). Catalysed by CTP synthase: N2599_08300.
Step 4: CTP <=> CDP. ATP + CDP <=> ADP + CTP (R00570, EC 2.7.4.6). Catalysed by nucleoside-diphosphate kinase: ndk.

[Adenine ribonucleotide degradation, AMP => Urate (module M00958, complete in this genome)]
Step 1: AMP => IMP. Reaction R00181. No gene is listed for this step.
Step 2: IMP => Inosine. IMP + H2O <=> Inosine + Orthophosphate (R01126, EC 3.1.3.5). Catalysed by 5'/3'-nucleotidase: surE (N2599_09710); 5'-nucleotidase / UDP-sugar diphosphatase: N2599_14740.
Step 3: From the substrate of step 1: AMP => Adenosine. AMP + H2O <=> Adenosine + Orthophosphate (R00183, EC 3.1.3.5). Catalysed by 5'/3'-nucleotidase: surE; 5'-nucleotidase / UDP-sugar diphosphatase: N2599_14740.
Step 4: Adenosine => Inosine. Adenosine + H2O <=> Inosine + Ammonia (R01560, EC 3.5.4.4). Catalysed by adenosine deaminase: N2599_19350; purine-nucleoside/S-methyl-5'-thioadenosine phosphorylase / adenosine deaminase: pgeF (N2599_11250).
Step 5: Inosine <=> Hypoxanthine. Inosine + Orthophosphate <=> Hypoxanthine + alpha-D-Ribose 1-phosphate (R01863, EC 2.4.2.1). Catalysed by purine-nucleoside phosphorylase: N2599_19325; purine-nucleoside/S-methyl-5'-thioadenosine phosphorylase / adenosine deaminase: pgeF.
Step 6: Hypoxanthine => Xanthine. Hypoxanthine + NAD+ + H2O <=> Xanthine + NADH + H+ (R01768, EC 1.17.1.4). Catalysed by xanthine dehydrogenase YagR molybdenum-binding subunit: N2599_06025, N2599_07015, N2599_28255, N2599_28730, N2599_34055; xanthine dehydrogenase YagS FAD-binding subunit: N2599_06030, N2599_07020, N2599_28260, N2599_28725, N2599_34060; xanthine dehydrogenase small subunit: xdhA (N2599_12080); xanthine dehydrogenase large subunit: xdhB (N2599_12085); xanthine dehydrogenase YagT iron-sulfur-binding subunit: N2599_06035, N2599_07025, paoA (N2599_28265), N2599_28720, N2599_34065.
Step 7: Xanthine => Urate. Xanthine + NAD+ + H2O <=> Urate + NADH + H+ (R02103, EC 1.17.1.4). Catalysed by xanthine dehydrogenase YagR molybdenum-binding subunit: N2599_06025, N2599_07015, N2599_28255, N2599_28730, N2599_34055; xanthine dehydrogenase YagS FAD-binding subunit: N2599_06030, N2599_07020, N2599_28260, N2599_28725, N2599_34060; xanthine dehydrogenase small subunit: xdhA; xanthine dehydrogenase large subunit: xdhB; xanthine dehydrogenase YagT iron-sulfur-binding subunit: N2599_06035, N2599_07025, paoA, N2599_28720, N2599_34065.

[Adenine ribonucleotide biosynthesis, IMP => ADP,ATP (module M00049, complete in this genome)]
Step 1: IMP => N6-(1,2-Dicarboxyethyl)-AMP. GTP + IMP + L-Aspartate <=> GDP + Orthophosphate + N6-(1,2-Dicarboxyethyl)-AMP (R01135, EC 6.3.4.4). Catalysed by adenylosuccinate synthase: N2599_13055.
Step 2: N6-(1,2-Dicarboxyethyl)-AMP => AMP. N6-(1,2-Dicarboxyethyl)-AMP <=> Fumarate + AMP (R01083, EC 4.3.2.2). Catalysed by adenylosuccinate lyase: purB (N2599_07825).
Step 3: AMP <=> ADP. ATP + AMP <=> 2 ADP (R00127, EC 2.7.4.3). Catalysed by adenylate kinase: N2599_09945, N2599_34265.
Step 4: ADP <=> ATP. ATP + NDP <=> ADP + Nucleoside triphosphate (R00331, EC 2.7.4.6). Catalysed by nucleoside-diphosphate kinase: ndk.

[Guanine ribonucleotide degradation, GMP => Urate (module M00959, complete in this genome)]
Step 1: GMP => Guanosine. GMP + H2O <=> Guanosine + Orthophosphate (R01227, EC 3.1.3.5). Catalysed by 5'/3'-nucleotidase: surE; 5'-nucleotidase / UDP-sugar diphosphatase: N2599_14740.
Step 2: Guanosine <=> Guanine. Guanosine + Orthophosphate <=> Guanine + alpha-D-Ribose 1-phosphate (R02147, EC 2.4.2.1). Catalysed by purine-nucleoside phosphorylase: N2599_19325; purine-nucleoside/S-methyl-5'-thioadenosine phosphorylase / adenosine deaminase: pgeF.
Step 3: Guanine => Xanthine. Guanine + H2O <=> Xanthine + Ammonia (R01676, EC 3.5.4.3). Catalysed by guanine deaminase: guaD (N2599_12120).
Step 4: Xanthine => Urate. Reaction R02103 (N2599_06025, N2599_07015, N2599_28255, N2599_28730, N2599_34055, N2599_06030, N2599_07020, N2599_28260, N2599_28725, N2599_34060, xdhA, xdhB, N2599_06035, N2599_07025, paoA, N2599_28720, N2599_34065), as in step 7 of module M00958.

[Deoxyribonucleotide biosynthesis, ADP/GDP/CDP/UDP => dATP/dGTP/dCTP/dUTP (module M00053, partly present)]
Step 1: ADP => dADP. dADP + Thioredoxin disulfide + H2O <=> Thioredoxin + ADP (R02017, EC 1.17.4.1). Catalysed by ribonucleoside-diphosphate reductase alpha chain: N2599_05775.
Step 2: dADP <=> dATP. ATP + dADP <=> ADP + dATP (R01137, EC 2.7.4.6). Catalysed by nucleoside-diphosphate kinase: ndk.
Step 3: New starting compound: GDP => dGDP. dGDP + Thioredoxin disulfide + H2O <=> GDP + Thioredoxin (R02019, EC 1.17.4.1). Catalysed by ribonucleoside-diphosphate reductase alpha chain: N2599_05775.
Step 4: dGDP <=> dGTP. ATP + dGDP <=> ADP + dGTP (R01857, EC 2.7.4.6). Catalysed by nucleoside-diphosphate kinase: ndk.
Step 5: New starting compound: CDP => dCDP. dCDP + Thioredoxin disulfide + H2O <=> Thioredoxin + CDP (R02024, EC 1.17.4.1). Catalysed by ribonucleoside-diphosphate reductase alpha chain: N2599_05775.
Step 6: dCDP <=> dCTP. ATP + dCDP <=> ADP + dCTP (R02326, EC 2.7.4.6). Catalysed by nucleoside-diphosphate kinase: ndk.
Step 7: New starting compound: UDP <=> dUDP. dUDP + Thioredoxin disulfide + H2O <=> Thioredoxin + UDP (R02018, EC 1.17.4.1). Catalysed by ribonucleoside-diphosphate reductase alpha chain: N2599_05775.
Step 8: dUDP <=> dUTP. ATP + dUDP <=> ADP + dUTP (R02331, EC 2.7.4.6). Catalysed by nucleoside-diphosphate kinase: ndk.

[Pyrimidine deoxyribonucleotide biosynthesis, UDP => dTTP (module M00938, partly present)]
Step 1: UDP <=> dUDP. Reaction R02018 (N2599_05775), as in step 7 of module M00053.
Step 2: dUDP <=> dUTP. Reaction R02331 (ndk), as in step 8 of module M00053.
Step 3: dUTP => dUMP. dUTP + H2O <=> dUMP + Diphosphate (R02100, EC 3.6.1.23). Catalysed by dUTP diphosphatase: dut (N2599_20370).
Step 4: dUMP => dTMP. dUMP + 5,10-Methylenetetrahydrofolate <=> Dihydrofolate + dTMP (R02101, EC 2.1.1.45). Catalysed by thymidylate synthase: N2599_05575.
Step 5: dTMP => dTDP. ATP + dTMP <=> ADP + dTDP (R02094, EC 2.7.4.9). Catalysed by dTMP kinase: tmk (N2599_08465).
Step 6: dTDP <=> dTTP. ATP + dTDP <=> ADP + dTTP (R02093, EC 2.7.4.6). Catalysed by nucleoside-diphosphate kinase: ndk.

[Further reactions]
* AMP => Adenine. AMP + H2O <=> Adenine + D-Ribose 5-phosphate (R00182, EC 3.2.2.4). Catalysed by AMP nucleosidase: N2599_04045.
* Adenine <=> AMP. AMP + Diphosphate <=> Adenine + 5-Phospho-alpha-D-ribose 1-diphosphate (R00190, EC 2.4.2.7). Catalysed by adenine phosphoribosyltransferase: N2599_11595.
* Adenine => Hypoxanthine. Adenine + H2O <=> Hypoxanthine + Ammonia (R01244, EC 3.5.4.2). Catalysed by adenine deaminase: ade (N2599_11915), N2599_13800.
* Hypoxanthine => IMP. IMP + Diphosphate <=> Hypoxanthine + 5-Phospho-alpha-D-ribose 1-diphosphate (R01132, EC 2.4.2.8). Catalysed by hypoxanthine phosphoribosyltransferase: hpt (N2599_16180).
* dGTP => Deoxyguanosine. dGTP + H2O <=> Deoxyguanosine + Triphosphate (R01856, EC 3.1.5.1). Catalysed by dGTPase: N2599_09760.
* dGMP => Deoxyguanosine. dGMP + H2O <=> Deoxyguanosine + Orthophosphate (R01968, EC 3.1.3.5, 3.1.3.89). Catalysed by 5'/3'-nucleotidase: surE; 5'-nucleotidase: N2599_04295; 5'-nucleotidase / UDP-sugar diphosphatase: N2599_14740.
* Deoxyguanosine <=> Guanine. Deoxyguanosine + Orthophosphate <=> Guanine + 2-Deoxy-D-ribose 1-phosphate (R01969, EC 2.4.2.1). Catalysed by purine-nucleoside phosphorylase: N2599_19325.
* Guanine => GMP. GMP + Diphosphate <=> Guanine + 5-Phospho-alpha-D-ribose 1-diphosphate (R01229, EC 2.4.2.22, 2.4.2.8). Catalysed by hypoxanthine phosphoribosyltransferase: hpt; xanthine phosphoribosyltransferase: gpt (N2599_05785).
* dGMP <=> dGDP. ATP + dGMP <=> ADP + dGDP (R02090, EC 2.7.4.8). Catalysed by guanylate kinase: gmk.
* Cytosine => Uracil. Cytosine + H2O <=> Uracil + Ammonia (R00974, EC 3.5.4.1). Catalysed by cytosine/creatinine deaminase: N2599_08510, N2599_15875, N2599_32435.
* Uracil => UMP. UMP + Diphosphate <=> Uracil + 5-Phospho-alpha-D-ribose 1-diphosphate (R00966, EC 2.4.2.9). Catalysed by uracil phosphoribosyltransferase: upp (N2599_19345).
* UMP => Uridine. UMP + H2O <=> Uridine + Orthophosphate (R00963, EC 3.1.3.5). Catalysed by 5'/3'-nucleotidase: surE; 5'-nucleotidase / UDP-sugar diphosphatase: N2599_14740.
* CMP => Cytidine. CMP + H2O <=> Cytidine + Orthophosphate (R00511, EC 3.1.3.5). Catalysed by 5'/3'-nucleotidase: surE; 5'-nucleotidase / UDP-sugar diphosphatase: N2599_14740.
* CMP <=> CDP. ATP + CMP <=> ADP + CDP (R00512, EC 2.7.4.25). Catalysed by CMP/dCMP kinase: cmk (N2599_18800).
* Cytidine => Uridine. Cytidine + H2O <=> Uridine + Ammonia (R01878, EC 3.5.4.5). Catalysed by cytidine deaminase: N2599_19320.
* dUMP => dUDP. ATP + dUMP <=> ADP + dUDP (R02098, EC 2.7.4.9). Catalysed by dTMP kinase: tmk.
* dUMP => Deoxyuridine. dUMP + H2O <=> Deoxyuridine + Orthophosphate (R02102, EC 3.1.3.5, 3.1.3.89). Catalysed by 5'/3'-nucleotidase: surE; 5'-nucleotidase: N2599_04295; 5'-nucleotidase / UDP-sugar diphosphatase: N2599_14740.
* Deoxyuridine => dUMP. ATP + Deoxyuridine <=> ADP + dUMP (R02099, EC 2.7.1.21). Catalysed by thymidine kinase: N2599_11870.
* dCMP => Deoxycytidine. dCMP + H2O <=> Deoxycytidine + Orthophosphate (R01664, EC 3.1.3.5, 3.1.3.89). Catalysed by 5'/3'-nucleotidase: surE; 5'-nucleotidase: N2599_04295; 5'-nucleotidase / UDP-sugar diphosphatase: N2599_14740.
* dCMP <=> dCDP. ATP + dCMP <=> ADP + dCDP (R01665, EC 2.7.4.25). Catalysed by CMP/dCMP kinase: cmk.
* Deoxycytidine => Deoxyuridine. Deoxycytidine + H2O <=> Deoxyuridine + Ammonia (R02485, EC 3.5.4.5). Catalysed by cytidine deaminase: N2599_19320.
* dCTP => dUTP. dCTP + H2O <=> dUTP + Ammonia (R02325, EC 3.5.4.13). Catalysed by dCTP deaminase: N2599_00765, dcd (N2599_37185).
* dTMP => Thymidine. dTMP + H2O <=> Thymidine + Orthophosphate (R01569, EC 3.1.3.5, 3.1.3.89). Catalysed by 5'/3'-nucleotidase: surE; 5'-nucleotidase: N2599_04295; 5'-nucleotidase / UDP-sugar diphosphatase: N2599_14740.
* Thymidine => dTMP. ATP + Thymidine <=> ADP + dTMP (R01567, EC 2.7.1.21). Catalysed by thymidine kinase: N2599_11870.
* Thymidine <=> Thymine. Thymidine + Orthophosphate <=> Thymine + 2-Deoxy-D-ribose 1-phosphate (R01570, EC 2.4.2.4). Catalysed by thymidine phosphorylase: N2599_15865, deoA (N2599_19335).
* dTTP => dTMP. dTTP + H2O <=> dTMP + Diphosphate (R11323, EC 3.6.1.9, 3.6.1.-). Catalysed by nucleoside triphosphate diphosphatase: mazG (N2599_08955); nucleoside triphosphate pyrophosphatase: N2599_01105, N2599_18070.
* Adenosine <=> Adenine. Adenosine + Orthophosphate <=> Adenine + alpha-D-Ribose 1-phosphate (R01561, EC 2.4.2.1). Catalysed by purine-nucleoside phosphorylase: N2599_19325; purine-nucleoside/S-methyl-5'-thioadenosine phosphorylase / adenosine deaminase: pgeF.
* Xanthine => Xanthosine 5'-phosphate. Xanthosine 5'-phosphate + Diphosphate <=> Xanthine + 5-Phospho-alpha-D-ribose 1-diphosphate (R02142, EC 2.4.2.22, 2.4.2.8). Catalysed by hypoxanthine phosphoribosyltransferase: hpt; xanthine phosphoribosyltransferase: gpt.
* Xanthosine 5'-phosphate => Xanthosine. Xanthosine 5'-phosphate + H2O <=> Xanthosine + Orthophosphate (R02719, EC 3.1.3.5). Catalysed by 5'/3'-nucleotidase: surE; 5'-nucleotidase / UDP-sugar diphosphatase: N2599_14740.
* Xanthosine <=> Xanthine. Xanthosine + Orthophosphate <=> Xanthine + alpha-D-Ribose 1-phosphate (R02297, EC 2.4.2.1). Catalysed by purine-nucleoside phosphorylase: N2599_19325.
* ATP => AMP. ATP + H2O <=> AMP + Diphosphate (R00087, EC 3.6.1.9). Catalysed by nucleoside triphosphate diphosphatase: mazG.
* GTP => GMP. GTP + H2O <=> GMP + Diphosphate (R00426, EC 3.6.1.9). Catalysed by nucleoside triphosphate diphosphatase: mazG.
* UTP => UMP. UTP + H2O <=> UMP + Diphosphate (R00662, EC 3.6.1.9, 3.6.1.-). Catalysed by nucleoside triphosphate diphosphatase: mazG; nucleoside triphosphate pyrophosphatase: N2599_01105, N2599_18070.
* CTP => CMP. CTP + H2O <=> CMP + Diphosphate (R00515, EC 3.6.1.9, 3.6.1.-). Catalysed by nucleoside triphosphate diphosphatase: mazG; nucleoside triphosphate pyrophosphatase: N2599_01105, N2599_18070.
* XTP => Xanthosine 5'-phosphate. XTP + H2O <=> Xanthosine 5'-phosphate + Diphosphate (R02720, EC 3.6.1.66). Catalysed by XTP/dITP diphosphohydrolase: rdgB (N2599_00045).
* dIDP <=> dITP. ATP + dIDP <=> ADP + dITP (R03530, EC 2.7.4.6). Catalysed by nucleoside-diphosphate kinase: ndk.
* dITP => 2'-Deoxyinosine 5'-phosphate. dITP + H2O <=> 2'-Deoxyinosine 5'-phosphate + Diphosphate (R03531, EC 3.6.1.66). Catalysed by XTP/dITP diphosphohydrolase: rdgB.
* 2'-Deoxyinosine 5'-phosphate => Deoxyinosine. 2'-Deoxyinosine 5'-phosphate + H2O <=> Deoxyinosine + Orthophosphate (R12958, EC 3.1.3.5, 3.1.3.89). Catalysed by 5'/3'-nucleotidase: surE; 5'-nucleotidase: N2599_04295; 5'-nucleotidase / UDP-sugar diphosphatase: N2599_14740.
* Deoxyinosine <=> Hypoxanthine. Deoxyinosine + Orthophosphate <=> Hypoxanthine + 2-Deoxy-D-ribose 1-phosphate (R02748, EC 2.4.2.1). Catalysed by purine-nucleoside phosphorylase: N2599_19325.
* IDP <=> ITP. ATP + IDP <=> ADP + ITP (R00722, EC 2.7.4.6). Catalysed by nucleoside-diphosphate kinase: ndk.
* dAMP <=> dADP. ATP + dAMP <=> ADP + dADP (R01547, EC 2.7.4.3). Catalysed by adenylate kinase: N2599_09945, N2599_34265.
* dAMP => Deoxyadenosine. dAMP + H2O <=> Deoxyadenosine + Orthophosphate (R02088, EC 3.1.3.5, 3.1.3.89). Catalysed by 5'/3'-nucleotidase: surE; 5'-nucleotidase: N2599_04295; 5'-nucleotidase / UDP-sugar diphosphatase: N2599_14740.
* Deoxyadenosine => Deoxyinosine. Deoxyadenosine + H2O <=> Deoxyinosine + Ammonia (R02556, EC 3.5.4.4). Catalysed by adenosine deaminase: N2599_19350.
* Deoxyadenosine <=> Adenine. Deoxyadenosine + Orthophosphate <=> Adenine + 2-Deoxy-D-ribose 1-phosphate (R02557, EC 2.4.2.1). Catalysed by purine-nucleoside phosphorylase: N2599_19325.

[Modules complete in this genome]
* Adenine ribonucleotide biosynthesis, IMP => ADP,ATP (M00049)
* Guanine ribonucleotide biosynthesis, IMP => GDP,GTP (M00050)
* Pyrimidine ribonucleotide biosynthesis, UMP => UDP/UTP,CDP/CTP (M00052)
* Guanine ribonucleotide degradation, GMP => Urate (M00959)
* Adenine ribonucleotide degradation, AMP => Urate (M00958)
